Cardiolipin Biosynthesis CL(8:0/i-15:0/i-19:0/i-24:0) (SMP0395846)

Organism: Homo sapiens
Category: Metabolite Pathway / Metabolic

Description
Cardiolipin (CL) is an important component of the inner mitochondrial membrane where it constitutes about 20% of the total lipid composition. It is essential for the optimal function of numerous enzymes that are involved in mitochondrial energy metabolism (Wikipedia). Cardiolipin biosynthesis occurs mainly in the mitochondria, but there also exists an alternative synthesis route for CDP-diacylglycerol that takes place in the endoplasmic reticulum. This second route may supplement this pathway. All membrane-localized enzymes are coloured dark green in the image. First, dihydroxyacetone phosphate (or glycerone phosphate) from glycolysis is used by the cytosolic enzyme glycerol-3-phosphate dehydrogenase [NAD(+)] to synthesize sn-glycerol 3-phosphate. Second, the mitochondrial outer membrane enzyme glycerol-3-phosphate acyltransferase esterifies an acyl-group to the sn-1 position of sn-glycerol 3-phosphate to form 1-acyl-sn-glycerol 3-phosphate (lysophosphatidic acid or LPA). Third, the enzyme 1-acyl-sn-glycerol-3-phosphate acyltransferase converts LPA into phosphatidic acid (PA or 1,2-diacyl-sn-glycerol 3-phosphate) by esterifying an acyl-group to the sn-2 position of the glycerol backbone. PA is then transferred to the inner mitochondrial membrane to continue cardiolipin synthesis. Fourth, magnesium-dependent phosphatidate cytidylyltransferase catalyzes the conversion of PA into CDP-diacylglycerol. Fifth, CDP-diacylglycerol--glycerol-3-phosphate 3-phosphatidyltransferase synthesizes phosphatidylglycerophosphate (PGP). Sixth, phosphatidylglycerophosphatase and protein-tyrosine phosphatase dephosphorylates PGP to form phosphatidylglycerol (PG). Last, cardiolipin synthase catalyzes the synthesis of cardiolipin by transferring a phosphatidyl group from a second CDP-diacylglycerol to PG. It requires a divalent metal cation cofactor.

Reactions among these elements
1. Dihydroxyacetone phosphate + NADH => Glycerol 3-phosphate + NAD; catalysed by Glycerol-3-phosphate dehydrogenase [NAD(+)], cytoplasmic (GPD1)
2. Octanoyl-CoA + Glycerol 3-phosphate => Coenzyme A + LysoPA(8:0/0:0); catalysed by Glycerol-3-phosphate acyltransferase (GPAM)
3. LysoPA(8:0/0:0) + Isopentadecanoyl-CoA => Coenzyme A + PA(8:0/i-15:0); catalysed by 1-Acyl-sn-glycerol-3-phosphate acyltransferase epsilon

Proteins
Glycerol-3-phosphate dehydrogenase [NAD(+)], cytoplasmic (GPD1, P21695); 1-Acyl-sn-glycerol-3-phosphate acyltransferase epsilon (AGPAT5, Q9NUQ2); Phosphatidate cytidylyltransferase 2 (CDS2, O95674); CDP-diacylglycerol--glycerol-3-phosphate 3-phosphatidyltransferase, mitochondrial (PGS1, Q32NB8); Phosphatidylglycerophosphatase and protein-tyrosine phosphatase 1 (PTPMT1, Q8WUK0); Cardiolipin synthase (CRLS1, Q9UJA2); Glycerol-3-phosphate acyltransferase

Genes in the diagram
GPAM

Metabolites
CDP-DG(i-19:0/i-24:0); Coenzyme A; Cytidine monophosphate; Cytidine triphosphate; Dihydroxyacetone phosphate; Glycerol 3-phosphate; Hydrogen Ion; Isopentadecanoyl-CoA; LysoPA(8:0/0:0); NAD; NADH; Octanoyl-CoA; PA(8:0/i-15:0); PG(16:0/16:0); Phosphate; Pyrophosphate; Water

References
PMID 16678169, PMID 21173190, PMID 22409430, PMID 16460752, PMID 24549054, PMID 7772607, PMID 14702039, PMID 17974005